Cardiolipin Biosynthesis CL(i-14:0/i-13:0/i-17:0/i-13:0) (SMP0062174, PW063126)

Organism: Homo sapiens
Category: Disease

Summary:
Cardiolipin (CL) is an important component of the inner mitochondrial membrane where it constitutes about 20% of the total lipid composition. It is essential for the optimal function of numerous enzymes that are involved in mitochondrial energy metabolism. (Wikipedia) Cardiolipin biosynthesis occurs mainly in the mitochondria, but there also exists an alternative synthesis route for CDP-diacylglycerol that takes place in the endoplasmic reticulum. This second route may supplement this pathway. All membrane-localized enzymes are coloured dark green in the image. First, dihydroxyacetone phosphate (or glycerone phosphate) from glycolysis is used by the cytosolic enzyme glycerol-3-phosphate dehydrogenase [NAD(+)] to synthesize sn-glycerol 3-phosphate. Second, the mitochondrial outer membrane enzyme glycerol-3-phosphate acyltransferase esterifies an acyl-group to the sn-1 position of sn-glycerol 3-phosphate to form 1-acyl-sn-glycerol 3-phosphate (lysophosphatidic acid or LPA). Third, the enzyme 1-acyl-sn-glycerol-3-phosphate acyltransferase converts LPA into phosphatidic acid (PA or 1,2-diacyl-sn-glycerol 3-phosphate) by esterifying an acyl-group to the sn-2 position of the glycerol backbone. PA is then transferred to the inner mitochondrial membrane to continue cardiolipin synthesis. Fourth, magnesium-dependent phosphatidate cytidylyltransferase catalyzes the conversion of PA into CDP-diacylglycerol. Fifth, CDP-diacylglycerol--glycerol-3-phosphate 3-phosphatidyltransferase synthesizes phosphatidylglycerophosphate (PGP). Sixth, phosphatidylglycerophosphatase and protein-tyrosine phosphatase dephosphorylates PGP to form phosphatidylglycerol (PG). Last, cardiolipin synthase catalyzes the synthesis of cardiolipin by transferring a phosphatidyl group from a second CDP-diacylglycerol to PG. It requires a divalent metal cation cofactor. Newly synthesized cardiolipins undergo remodeling, a process carried out by the enzyme tafazzin. A mutated tafazzin gene disrupts this post-synthetic remodeling and causes Barth syndrome (BTHS), an X-linked human disease (PMID: 16973164). BTHS patients seem to lack acyl specificity and consequently, many potential cardiolipin species can exist (PMID: 16226238).

Reactions and transport:
1. NADH + Dihydroxyacetone phosphate + Hydrogen Ion => NAD + Glycerol 3-phosphate; catalyst: Glycerol-3-phosphate dehydrogenase [NAD(+)], cytoplasmic (GPD1)
2. Isotetradecanoyl-CoA + Glycerol 3-phosphate => Coenzyme A + LPA(i-14:0/0:0); catalyst: Glycerol-3-phosphate acyltransferase 1, mitochondrial (GPAM)
3. LPA(i-14:0/0:0) + Isotridecanoyl-CoA => PA(i-14:0/i-13:0) + Coenzyme A; catalyst: 1-acyl-sn-glycerol-3-phosphate acyltransferase epsilon (AGPAT5)
4. PA(i-14:0/i-13:0) + Cytidine triphosphate => CDP-DG(i-14:0/i-13:0) + Pyrophosphate; catalyst: Phosphatidate cytidylyltransferase 2 (CDS2); EC 2.7.7.41
5. CDP-DG(i-14:0/i-13:0) + Glycerol 3-phosphate => Cytidine monophosphate + PGP(i-14:0/i-13:0); catalyst: CDP-diacylglycerol--glycerol-3-phosphate 3-phosphatidyltransferase, mitochondrial (PGS1); EC 2.7.8.5
6. Water + PGP(i-14:0/i-13:0) => PG(i-14:0/i-13:0) + Phosphate; catalyst: Phosphatidylglycerophosphatase and protein-tyrosine phosphatase 1 (PTPMT1)
7. PG(i-14:0/i-13:0) + CDP-DG(i-17:0/i-13:0) => Cytidine monophosphate + CL(i-14:0/i-13:0/i-17:0/i-13:0); catalyst: Cardiolipin synthase (CRLS1)

Linked pathways:
Glycolysis via Dihydroxyacetone phosphate

Proteins:
Phosphatidate cytidylyltransferase 2 (CDS2, O95674); Cardiolipin synthase (CRLS1, Q9UJA2); CDP-diacylglycerol--glycerol-3-phosphate 3-phosphatidyltransferase, mitochondrial (PGS1, Q32NB8); Glycerol-3-phosphate acyltransferase 1, mitochondrial (GPAM, Q9HCL2); Glycerol-3-phosphate dehydrogenase [NAD(+)], cytoplasmic (GPD1, P21695); Phosphatidylglycerophosphatase and protein-tyrosine phosphatase 1 (PTPMT1, Q8WUK0); 1-acyl-sn-glycerol-3-phosphate acyltransferase epsilon (AGPAT5, Q9NUQ2)

Metabolites:
CDP-DG(i-14:0/i-13:0); CDP-DG(i-17:0/i-13:0); CL(i-14:0/i-13:0/i-17:0/i-13:0); Coenzyme A; Cytidine monophosphate; Cytidine triphosphate; Dihydroxyacetone phosphate; Glycerol 3-phosphate; Hydrogen Ion; Isotetradecanoyl-CoA; Isotridecanoyl-CoA; LPA(i-14:0/0:0); NAD; NADH; PA(i-14:0/i-13:0); PG(i-14:0/i-13:0); PGP(i-14:0/i-13:0); Phosphate; Pyrophosphate; Water

References:
PMID 16678169, PMID 21173190, PMID 22409430, PMID 18238778, PMID 16460752, PMID 24549054, PMID 7772607, PMID 14702039, PMID 17974005